Lipoic acid metabolism in Leuconostoc mesenteroides subsp. mesenteroides J18
Subsystem of Path2Models BMID000000141927, a genome-scale metabolic model of Leuconostoc mesenteroides subsp. mesenteroides J18. It holds 2 reactions and 1 gene.
The model assigns no subsystems; reactions are grouped by the KEGG pathway of their KEGG reaction, so a group may be only a fragment of its pathway. Arrows are two-way because the pipeline did not curate directions.

reaction | equation | compartment | EC | gene rule | PMID
R07771 | AMP + a [lipoyl-carrier protein] N6-lipoyl-L-lysine ⇌ lipoyl-AMP(1-) + apoprotein | intracellular | 2.7.7.63 | MI1_03370 | -
ATP:lipoate adenylyltransferase | H(+) + lipoate + ATP ⇌ diphosphate(3-) + lipoyl-AMP(1-) | intracellular | 2.7.7.63 | MI1_03370 | -